Organism: Homo sapiens
Category: Metabolic

Description:
A triglyceride (TG, triacylglycerol, TAG, or triacylglyceride) is an ester derived from glycerol and three fatty acids. Triglycerides are the main constituents of body fat in humans and other animals, as well as vegetable fat. They are also present in the blood to enable the bidirectional transference of adipose fat and blood glucose from the liver, and are a major component of human skin oils. (Wikipedia) De novo biosynthesis of triglycerides is also known as the phosphatidic acid pathway, and it is mainly associated with the liver and adipose tissue. All membrane-localized enzymes are coloured dark green in the image. First, dihydroxyacetone phosphate (or glycerone phosphate) from glycolysis is used by the cytosolic enzyme glycerol-3-phosphate dehydrogenase [NAD(+)] to synthesize sn-glycerol 3-phosphate. Second, the mitochondrial outer membrane enzyme glycerol-3-phosphate acyltransferase esterifies an acyl-group to the sn-1 position of sn-glycerol 3-phosphate to form 1-acyl-sn-glycerol 3-phosphate (lysophosphatidic acid or LPA). The next three steps are localized to the endoplasmic reticulum membrane. The enzyme 1-acyl-sn-glycerol-3-phosphate acyltransferase converts LPA into phosphatidic acid (1,2-diacyl-sn-glycerol 3-phosphate) by esterifying an acyl-group to the sn-2 position of the glycerol backbone. Next, magnesium-dependent phosphatidate phosphatase catalyzes the conversion of phosphatidic acid into diacylglycerol. Last, the enzyme diacylglycerol O-acyltransferase synthesizes triacylglycerol from diacylglycerol and a fatty acyl-CoA.

Proteins:
Glycerol-3-phosphate acyltransferase 1, mitochondrial (GPAM, Q9HCL2); Glycerol-3-phosphate dehydrogenase [NAD(+)], cytoplasmic (GPD1, P21695); 1-acyl-sn-glycerol-3-phosphate acyltransferase alpha (AGPAT1, Q99943); Diacylglycerol O-acyltransferase 1 (DGAT1, O75907); Phosphatidate phosphatase LPIN1 (LPIN1, Q14693)

Metabolites:
Coenzyme A; DG(i-21:0/8:0/0:0); Dihydroxyacetone phosphate; Glycerol 3-phosphate; Hydrogen Ion; Isoheneicosanoyl-CoA; Isononadecanoyl-CoA; LPA(i-21:0/0:0); NAD; NADH; Octanoyl-CoA; PA(i-21:0/8:0); Phosphate; TG(i-21:0/8:0/i-19:0); Water

Steps:
1. NADH + Dihydroxyacetone phosphate + Hydrogen Ion => NAD + Glycerol 3-phosphate; catalysed by Glycerol-3-phosphate dehydrogenase [NAD(+)], cytoplasmic (GPD1)
2. Isoheneicosanoyl-CoA + Glycerol 3-phosphate => Coenzyme A + LPA(i-21:0/0:0); catalysed by Glycerol-3-phosphate acyltransferase 1, mitochondrial (GPAM)
3. LPA(i-21:0/0:0) + Octanoyl-CoA => Coenzyme A + PA(i-21:0/8:0); catalysed by 1-acyl-sn-glycerol-3-phosphate acyltransferase alpha (AGPAT1)
4. Water + PA(i-21:0/8:0) => DG(i-21:0/8:0/0:0) + Phosphate; catalysed by Phosphatidate phosphatase LPIN1 (LPIN1)
5. DG(i-21:0/8:0/0:0) + Isononadecanoyl-CoA => Coenzyme A + TG(i-21:0/8:0/i-19:0); catalysed by Diacylglycerol O-acyltransferase 1 (DGAT1)

Linked pathways:
Glycolysis via Dihydroxyacetone phosphate

References:
PMID 18238778, PMID 21873652, PMID 16214399, PMID 8944226, PMID 24549054, PMID 7772607, PMID 14702039, PMID 17974005

Pathway: De Novo Triacylglycerol Biosynthesis TG(i-21:0/8:0/i-19:0) (SMP0041081, PW041985)